A KEGG organism pathway
Organism: Klebsiella pneumoniae subsp. pneumoniae KPNIH32 (Prokaryotes > Bacteria > Enterobacteria > Klebsiella)
Projected from a reference pathway through KEGG orthologs, so not all of it need apply to this organism.

[Reactions]
3-[(3aS,4S,5R,7aS)-5-Hydroxy-7a-methyl-1-oxooctahydro-1H-inden-4-yl]-3-oxopropanoyl-CoA => Acetyl-CoA + (3aS,4S,5R,7aS)-5-Hydroxy-7a-methyl-1-oxooctahydro-1H-indene-4-carboxyl-CoA. 3-[(3aS,4S,5R,7aS)-5-Hydroxy-7a-methyl-1-oxooctahydro-1H-inden-4-yl]-3-oxopropanoyl-CoA + CoA <=> (3aS,4S,5R,7aS)-5-Hydroxy-7a-methyl-1-oxooctahydro-1H-indene-4-carboxyl-CoA + Acetyl-CoA (R13479, EC 2.3.1.16). Catalysed by acetyl-CoA acyltransferase: fadA (KPNIH32_01010), fadI (KPNIH32_19485).
9-Carboxy-6-methyl-3,7-dioxononanoyl-CoA => Acetyl-CoA + 7-Carboxy-4-methyl-5-oxoheptanoyl-CoA. 9-Carboxy-6-methyl-3,7-dioxononanoyl-CoA + CoA <=> 7-Carboxy-4-methyl-5-oxoheptanoyl-CoA + Acetyl-CoA (R13483, EC 2.3.1.16). Catalysed by acetyl-CoA acyltransferase: fadA, fadI.
3,24-Dioxocholest-4-en-26-oyl-CoA => Propanoyl-CoA + 3-Oxochol-4-en-24-oyl-CoA. 3,24-Dioxocholest-4-en-26-oyl-CoA + CoA <=> 3-Oxochol-4-en-24-oyl-CoA + Propanoyl-CoA (R13467, EC 2.3.1.16). Catalysed by acetyl-CoA acyltransferase: fadA, fadI.
3,22-Dioxochol-4-en-24-oyl-CoA => Acetyl-CoA + 3-Oxopregnene-20-carboxyl-CoA. 3,22-Dioxochol-4-en-24-oyl-CoA + CoA <=> 3-Oxopregnene-20-carboxyl-CoA + Acetyl-CoA (R13471, EC 2.3.1.16). Catalysed by acetyl-CoA acyltransferase: fadA, fadI.

Name of this pathway: Steroid degradation - Klebsiella pneumoniae subsp. pneumoniae KPNIH32
KEGG pathway kpg00984
Class: Metabolism > Xenobiotics biodegradation and metabolism
